B_wexlerae (DriesClose/Validation-PaRMMoSaHN): methyl tert-butyl ether degradation
Organism: an organism or community that the file does not name
10 reactions and 1 gene.

1. (S)-3-Hydroxyhexadecanoyl-CoA:NAD+ oxidoreductase, EC 1.1.1.211
   NAD + (S)-3-Hydroxyhexadecanoyl-CoA <=> H+ + NADH + 3-Oxopalmitoyl-CoA  (cytosol)
   Genes: KMAKEL_15475

2. (S)-3-Hydroxydodecanoyl-CoA:NAD+ oxidoreductase, EC 1.1.1.211
   NAD + (S)-3-Hydroxydodecanoyl-CoA <=> H+ + NADH + 3-Oxododecanoyl-CoA  (cytosol)
   Genes: KMAKEL_15475

3. (S)-Hydroxydecanoyl-CoA:NAD+ oxidoreductase, EC 1.1.1.211
   NAD + (S)-Hydroxydecanoyl-CoA <=> H+ + NADH + 3-Oxodecanoyl-CoA  (cytosol)
   Genes: KMAKEL_15475

4. (S)-Hydroxyoctanoyl-CoA:NAD+ oxidoreductase, EC 1.1.1.211
   NAD + (S)-Hydroxyoctanoyl-CoA <=> H+ + NADH + 3-Oxooctanoyl-CoA  (cytosol)
   Genes: KMAKEL_15475

5. (S)-Hydroxyhexanoyl-CoA:NAD+ oxidoreductase, EC 1.1.1.211
   NAD + (S)-Hydroxyhexanoyl-CoA <=> H+ + NADH + 3-Oxohexanoyl-CoA  (cytosol)
   Genes: KMAKEL_15475

6. (3S)-3-Hydroxyacyl-CoA:NAD+ oxidoreductase, EC 1.1.1.211
   NAD + (S)-3-Hydroxyacyl-CoA <=> H+ + NADH + 3-Oxoacyl-CoA  (cytosol)
   Genes: KMAKEL_15475

7. (S)-3-Hydroxytetradecanoyl-CoA:NAD+ oxidoreductase, EC 1.1.1.211
   H+ + NADH + 3-Oxotetradecanoyl-CoA => NAD + (S)-3-Hydroxytetradecanoyl-CoA  (cytosol)
   Genes: KMAKEL_15475

8. rxn07680, EC 1.1.1.211
   NAD + 3-Hydroxy-OPC8-CoA <=> H+ + NADH + 3-Oxo-OPC8-CoA  (cytosol)
   Genes: KMAKEL_15475

9. rxn07684, EC 1.1.1.211
   NAD + 3-Hydroxy-OPC6-CoA <=> H+ + NADH + 3-Oxo-OPC6-CoA  (cytosol)
   Genes: KMAKEL_15475

10. rxn07688, EC 1.1.1.211
   NAD + 3-Hydroxy-OPC4-CoA <=> H+ + NADH + 3-Oxo-OPC4-CoA  (cytosol)
   Genes: KMAKEL_15475